Pathway: Microbial metabolism in diverse environments - Serratia rhizosphaerae (part 2 of 3)
KEGG pathway srhz01120
Organism: Serratia rhizosphaerae (Prokaryotes > Bacteria > Enterobacteria > Serratia)
Genes are placed on KEGG's reference pathway by orthology. The organism may not use every step.

Further reactions
Crotonoyl-CoA <=> (S)-3-Hydroxybutanoyl-CoA. (S)-3-Hydroxybutanoyl-CoA <=> Crotonoyl-CoA + H2O (R03026, EC 4.2.1.17). Catalysed by enoyl-CoA hydratase: FO014_18895; 3-hydroxyacyl-CoA dehydrogenase / enoyl-CoA hydratase / 3-hydroxybutyryl-CoA epimerase: fadJ; 3-hydroxyacyl-CoA dehydrogenase / enoyl-CoA hydratase / 3-hydroxybutyryl-CoA epimerase / enoyl-CoA isomerase: fadB.
(S)-3-Hydroxybutanoyl-CoA <=> Acetoacetyl-CoA. (S)-3-Hydroxybutanoyl-CoA + NAD+ <=> Acetoacetyl-CoA + NADH + H+ (R01975, EC 1.1.1.35). Catalysed by 3-hydroxyacyl-CoA dehydrogenase / enoyl-CoA hydratase / 3-hydroxybutyryl-CoA epimerase: fadJ; 3-hydroxyacyl-CoA dehydrogenase / enoyl-CoA hydratase / 3-hydroxybutyryl-CoA epimerase / enoyl-CoA isomerase: fadB.
Acetoacetyl-CoA <=> Acetyl-CoA. 2 Acetyl-CoA <=> CoA + Acetoacetyl-CoA (R00238, EC 2.3.1.16). Catalysed by acetyl-CoA acyltransferase: fadA, fadI.
2-Hydroxymuconate <=> gamma-Oxalocrotonate (R03966, EC 5.3.2.6). Catalysed by 4-oxalocrotonate tautomerase: FO014_03110.
Acetaldehyde <=> Acetyl-CoA. Acetaldehyde + CoA + NAD+ <=> Acetyl-CoA + NADH + H+ (R00228, EC 1.2.1.10). Catalysed by acetaldehyde dehydrogenase (acetylating): FO014_07600; acetaldehyde dehydrogenase / alcohol dehydrogenase: adhE (FO014_09805), adhE (FO014_20965).
2-Hydroxy-5-methyl-cis,cis-muconate <=> 2-Oxo-5-methyl-cis-muconate (R05389, EC 5.3.2.6). Catalysed by 4-oxalocrotonate tautomerase: FO014_03110.
Oxaloacetate + Acetyl-CoA <=> Citrate. Citrate + CoA <=> Acetyl-CoA + H2O + Oxaloacetate (R00351, EC 2.3.3.1). Catalysed by citrate synthase: FO014_04050.
Isocitrate <=> Oxalosuccinate. Isocitrate + NADP+ <=> Oxalosuccinate + NADPH + H+ (R01899, EC 1.1.1.42). Catalysed by isocitrate dehydrogenase: FO014_00520.
Oxalosuccinate <=> 2-Oxoglutarate. Oxalosuccinate <=> 2-Oxoglutarate + CO2 (R00268, EC 1.1.1.42). Catalysed by isocitrate dehydrogenase: FO014_00520.
2-Oxoglutarate <=> L-Glutamate. L-Glutamate + NADP+ + H2O <=> 2-Oxoglutarate + Ammonia + NADPH + H+ (R00248, EC 1.4.1.13, 1.4.1.3, 1.4.1.4). Catalysed by glutamate dehydrogenase (NAD(P)+): FO014_04745; glutamate dehydrogenase (NADP+): FO014_11070; glutamate synthase (NADPH) large chain: gltB (FO014_12630); glutamate synthase (NADPH) small chain: FO014_12625.
5-Oxopentanoate <=> Glutarate. 5-Oxopentanoate + NAD+ + H2O <=> Glutarate + NADH + H+ (R02401, EC 1.2.1.20). Catalysed by succinate-semialdehyde dehydrogenase / glutarate-semialdehyde dehydrogenase: FO014_12855, FO014_22170.
(S)-2-Hydroxyglutarate <=> 2-Oxoglutarate. (S)-2-Hydroxyglutarate + Quinone <=> 2-Oxoglutarate + Hydroquinone (R12217, EC 1.1.5.13). Catalysed by (S)-2-hydroxyglutarate dehydrogenase: lhgO (FO014_02670).
L-Lysine <=> D-Lysine (R00460, EC 5.1.1.10). Catalysed by amino-acid racemase: FO014_17390.
Delta1-Piperideine-2-carboxylate <=> L-Pipecolate. L-Pipecolate + NADP+ <=> Delta1-Piperideine-2-carboxylate + NADPH + H+ (R02203, EC 1.5.1.21). Catalysed by delta1-piperideine-2-carboxylate reductase: FO014_01485.
2-Oxoadipate <=> (R)-2-Hydroxyglutarate. 2-Oxoadipate + Oxygen <=> (R)-2-Hydroxyglutarate + CO2 (R13011, EC 1.13.11.93). Catalysed by 2-oxoadipate dioxygenase/decarboxylase: FO014_02010.
(R)-2-Hydroxyglutarate <=> 2-Oxoglutarate (R13036, EC 1.1.-.-). Catalysed by (R)-2-hydroxyglutarate dehydrogenase: FO014_23325.
Glycine <=> L-Serine. 5,10-Methylenetetrahydrofolate + Glycine + H2O <=> Tetrahydrofolate + L-Serine (R00945, EC 2.1.2.1). Catalysed by glycine hydroxymethyltransferase: FO014_16315, FO014_16625, FO014_18165.
Hydroxypyruvate <=> D-Glycerate. D-Glycerate + NAD+ <=> Hydroxypyruvate + NADH + H+ (R01388, EC 1.1.1.81). Catalysed by glyoxylate/hydroxypyruvate/2-ketogluconate reductase: ghrB (FO014_09865); glyoxylate/hydroxypyruvate reductase: ghrA (FO014_20455).
D-Glycerate <=> 2-Phospho-D-glycerate. D-Glycerate + ATP <=> 2-Phospho-D-glycerate + ADP (R08572, EC 2.7.1.165). Catalysed by glycerate 2-kinase: FO014_04595, FO014_06100.
2-Phospho-D-glycerate <=> Phosphoenolpyruvate. 2-Phospho-D-glycerate <=> Phosphoenolpyruvate + H2O (R00658, EC 4.2.1.11). Catalysed by enolase 1/2/3: FO014_06070.
trans-Cinnamate <=> cis-3-(3-Carboxyethenyl)-3,5-cyclohexadiene-1,2-diol. trans-Cinnamate + Oxygen + NADH + H+ <=> cis-3-(3-Carboxyethenyl)-3,5-cyclohexadiene-1,2-diol + NAD+ (R06783, EC 1.14.12.19). Catalysed by 3-phenylpropionate/trans-cinnamate dioxygenase ferredoxin reductase component: FO014_14920.
4-Methylbenzyl alcohol <=> p-Tolualdehyde. 4-Methylbenzyl alcohol + NAD+ <=> p-Tolualdehyde + NADH + H+ (R05282, EC 1.1.1.90). Catalysed by aryl-alcohol dehydrogenase: FO014_03280.
2-Methylbenzyl alcohol <=> 2-Methylbenzaldehyde. 2-Methylbenzyl alcohol + NAD+ <=> 2-Methylbenzaldehyde + NADH + H+ (R05348, EC 1.1.1.90). Catalysed by aryl-alcohol dehydrogenase: FO014_03280.
3-Methylbenzyl alcohol <=> 3-Methylbenzaldehyde. 3-Methylbenzyl alcohol + NAD+ <=> 3-Methylbenzaldehyde + NADH + H+ (R05347, EC 1.1.1.90). Catalysed by aryl-alcohol dehydrogenase: FO014_03280.
Acetate <=> Acetyl-CoA. ATP + Acetate + CoA <=> AMP + Diphosphate + Acetyl-CoA (R00235, EC 6.2.1.1). Catalysed by acetyl-CoA synthetase: acs (FO014_08470).
CO2 <=> Formate. CO2 + Hydrogen <=> Formate (R12754, EC 1.17.98.5). Catalysed by formate dehydrogenase (hydrogenase) / hydrogen-dependent carbon dioxide reductase: FO014_06560.
10-Formyltetrahydrofolate <=> 5,10-Methenyltetrahydrofolate. 5,10-Methenyltetrahydrofolate + H2O <=> 10-Formyltetrahydrofolate + H+ (R01655, EC 3.5.4.9). Catalysed by methylenetetrahydrofolate dehydrogenase (NADP+) / methenyltetrahydrofolate cyclohydrolase: folD (FO014_04465).
5,10-Methenyltetrahydrofolate <=> 5,10-Methylenetetrahydrofolate. 5,10-Methylenetetrahydrofolate + NADP+ <=> 5,10-Methenyltetrahydrofolate + NADPH (R01220, EC 1.5.1.5). Catalysed by methylenetetrahydrofolate dehydrogenase (NADP+) / methenyltetrahydrofolate cyclohydrolase: folD.
5,10-Methylenetetrahydrofolate <=> 5-Methyltetrahydrofolate. 5-Methyltetrahydrofolate + NAD+ <=> 5,10-Methylenetetrahydrofolate + NADH + H+ (R07168, EC 1.5.1.54). Catalysed by methylenetetrahydrofolate reductase (NADH): metF (FO014_10770).
L-Lysine <=> Cadaverine. L-Lysine <=> Cadaverine + CO2 (R00462, EC 4.1.1.18). Catalysed by lysine decarboxylase: FO014_15790.
Nicotinate <=> 6-Hydroxynicotinate. Nicotinate + H2O + 2 Ferricytochrome <=> 6-Hydroxynicotinate + 2 Ferrocytochrome + 2 H+ (R09473, EC 1.17.2.1). Catalysed by nicotinate dehydrogenase subunit A: FO014_01605; nicotinate dehydrogenase subunit B: FO014_01610.
(2R)-O-Phospho-3-sulfolactate <=> (2R)-3-Sulfolactate. (2R)-O-Phospho-3-sulfolactate + H2O <=> (2R)-3-Sulfolactate + Orthophosphate (R05789, EC 3.1.3.71). Catalysed by 2-phosphosulfolactate phosphatase: FO014_16080.
(2R)-3-Sulfolactate <=> 3-Sulfopyruvate. (2R)-3-Sulfolactate + NAD+ <=> 3-Sulfopyruvate + NADH + H+ (R07136, EC 1.1.1.37). Catalysed by malate dehydrogenase: mdh.
D-Galactonate <=> 2-Dehydro-3-deoxy-D-galactonate. D-Galactonate <=> 2-Dehydro-3-deoxy-D-galactonate + H2O (R03033, EC 4.2.1.6). Catalysed by galactonate dehydratase: dgoD (FO014_09905).
Ascorbate <=> L-Ascorbate 6-phosphate. Protein N(pi)-phospho-L-histidine + Ascorbate <=> Protein histidine + L-Ascorbate 6-phosphate (R07671, EC 2.7.1.194). Catalysed by ascorbate PTS system EIIA or EIIAB component: FO014_17780, FO014_21315; ascorbate PTS system EIIB component: FO014_17785, FO014_21335; ascorbate PTS system EIIC component: FO014_17790, FO014_21330.
L-Ribulose 5-phosphate <=> D-Xylulose 5-phosphate (R05850, EC 5.1.3.4). Catalysed by L-ribulose-5-phosphate 4-epimerase: araD (FO014_21230).
3-Oxopropanoate <=> Acetyl-CoA. 3-Oxopropanoate + CoA + NAD+ <=> Acetyl-CoA + CO2 + NADH + H+ (R00705, EC 1.2.1.18, 1.2.1.27). Catalysed by malonate-semialdehyde dehydrogenase (acetylating) / methylmalonate-semialdehyde dehydrogenase: FO014_11120.
3-Oxopropanoate <=> Acetyl-CoA. 3-Oxopropanoate + CoA + NADP+ <=> Acetyl-CoA + CO2 + NADPH + H+ (R00706, EC 1.2.1.18). Catalysed by malonate-semialdehyde dehydrogenase (acetylating) / methylmalonate-semialdehyde dehydrogenase: FO014_11120.
D-Fructose 6-phosphate <=> D-Fructose 1,6-bisphosphate. ATP + D-Fructose 6-phosphate <=> ADP + D-Fructose 1,6-bisphosphate (R00756, EC 2.7.1.11). Catalysed by 6-phosphofructokinase 1: pfkA (FO014_10660), FO014_21340.
Oxaloacetate <=> Phosphoenolpyruvate. ATP + Oxaloacetate <=> ADP + Phosphoenolpyruvate + CO2 (R00341, EC 4.1.1.49). Catalysed by phosphoenolpyruvate carboxykinase (ATP): pckA (FO014_11310), pckA (FO014_23865).
(S)-Malate <=> Pyruvate + CO2. (S)-Malate + NADP+ <=> Pyruvate + CO2 + NADPH + H+ (R00216, EC 1.1.1.40). Catalysed by malate dehydrogenase (oxaloacetate-decarboxylating)(NADP+): FO014_17060.
Benzyl alcohol <=> Benzaldehyde. Benzyl alcohol + NAD+ <=> Benzaldehyde + NADH + H+ (R01763, EC 1.1.1.90). Catalysed by aryl-alcohol dehydrogenase: FO014_03280.
Nitrate <=> Nitrite. Nitrate + Hydroquinone <=> Nitrite + Quinone + H2O (R09497, EC 1.7.5.1). Catalysed by nitrate reductase / nitrite oxidoreductase, alpha subunit: FO014_12705, FO014_19850; nitrate reductase / nitrite oxidoreductase, beta subunit: narH; nitrate reductase gamma subunit: narI.
Acetaldehyde <=> Acetate. Acetaldehyde + NAD+ + H2O <=> Acetate + NADH + H+ (R00710, EC 1.2.1.3). Catalysed by alcohol / (R,R)-butanediol / aldehyde dehydrogenase: FO014_01740.
Acetaldehyde <=> Acetate. Acetaldehyde + NADP+ + H2O <=> Acetate + NADPH + H+ (R00711, EC 1.2.1.-). Catalysed by aldehyde dehydrogenase: FO014_00875.
Glycolate <=> Glyoxylate. Glycolate + NADP+ <=> Glyoxylate + NADPH + H+ (R00465, EC 1.1.1.79). Catalysed by glyoxylate/hydroxypyruvate/2-ketogluconate reductase: ghrB; glyoxylate/hydroxypyruvate reductase: ghrA.
(S)-Malate <=> Glyoxylate. (S)-Malate + CoA <=> Acetyl-CoA + H2O + Glyoxylate (R00472, EC 2.3.3.9). Catalysed by malate synthase: aceB (FO014_11910).
Pyruvate <=> Phosphoenolpyruvate. ATP + Pyruvate <=> ADP + Phosphoenolpyruvate (R00200, EC 2.7.1.40). Catalysed by pyruvate kinase: pyk (FO014_20625), pykF (FO014_23265).
Phosphonoacetaldehyde <=> Acetaldehyde. Phosphonoacetaldehyde + H2O <=> Acetaldehyde + Orthophosphate (R00747, EC 3.11.1.1). Catalysed by phosphonoacetaldehyde hydrolase: FO014_23760.
Pyruvate <=> Acetyl-CoA. Pyruvate + CoA + NAD+ <=> Acetyl-CoA + CO2 + NADH + H+ (R00209, EC 1.2.1.104). Catalysed by pyruvate dehydrogenase E1 component: aceE (FO014_14595); dihydrolipoyl dehydrogenase: lpdA (FO014_14605); pyruvate dehydrogenase E2 component (dihydrolipoyllysine-residue acetyltransferase): aceF (FO014_14600).
Pyruvate <=> Acetyl-CoA. Acetyl-CoA + Formate <=> CoA + Pyruvate (R00212, EC 2.3.1.54). Catalysed by formate C-acetyltransferase: pflB (FO014_02075).
Pyruvate + Succinate semialdehyde <=> 2,4-Dihydroxyhept-2-enedioate. Succinate semialdehyde + Pyruvate <=> 2,4-Dihydroxyhept-2-enedioate (R01647, EC 4.1.2.52). Catalysed by 4-hydroxy-2-oxoheptanedioate aldolase: hpaI (FO014_07055).
Succinate semialdehyde <=> Succinate. Succinate semialdehyde + NAD+ + H2O <=> Succinate + NADH + H+ (R00713, EC 1.2.1.16). Catalysed by succinate-semialdehyde dehydrogenase / glutarate-semialdehyde dehydrogenase: FO014_12855, FO014_22170.
Succinate semialdehyde <=> Succinate. Succinate semialdehyde + NADP+ + H2O <=> Succinate + NADPH + H+ (R00714, EC 1.2.1.16, 1.2.1.79). Catalysed by succinate-semialdehyde dehydrogenase / glutarate-semialdehyde dehydrogenase: FO014_12855, FO014_22170.
4-Methylcatechol <=> 3-Methyl-cis,cis-hexadienedioate. 4-Methylcatechol + Oxygen <=> 3-Methyl-cis,cis-hexadienedioate (R05299, EC 1.13.11.1). Catalysed by catechol 1,2-dioxygenase: catA.
3-Methyl-cis,cis-hexadienedioate <=> 3-Methylmuconolactone (R09229, EC 5.5.1.1). Catalysed by muconate cycloisomerase: FO014_19095.
L-Glutamate <=> L-Glutamine. 2 L-Glutamate + NADP+ <=> L-Glutamine + 2-Oxoglutarate + NADPH + H+ (R00114, EC 1.4.1.13). Catalysed by glutamate synthase (NADPH) large chain: gltB; glutamate synthase (NADPH) small chain: FO014_12625.
L-Glutamate <=> 2-Oxoglutarate. L-Glutamate + NAD+ + H2O <=> 2-Oxoglutarate + Ammonia + NADH + H+ (R00243, EC 1.4.1.3). Catalysed by glutamate dehydrogenase (NAD(P)+): FO014_04745.
2-Oxoglutarate <=> Succinyl-CoA. 2-Oxoglutarate + CoA + NAD+ <=> Succinyl-CoA + CO2 + NADH + H+ (R08549, EC 1.2.1.105). Catalysed by 2-oxoglutarate dehydrogenase E1 component: sucA (FO014_04025); dihydrolipoyl dehydrogenase: lpdA; 2-oxoglutarate dehydrogenase E2 component (dihydrolipoamide succinyltransferase): odhB (FO014_04020).
4-Aminobutanoate <=> Succinate semialdehyde. 4-Aminobutanoate + 2-Oxoglutarate <=> Succinate semialdehyde + L-Glutamate (R01648, EC 2.6.1.19). Catalysed by 4-aminobutyrate aminotransferase: FO014_12850.
L-Glutamate <=> L-Glutamyl-tRNA(Glu). tRNA(Glu) + L-Glutamate + ATP <=> L-Glutamyl-tRNA(Glu) + Diphosphate + AMP (R05578, EC 6.1.1.17). Catalysed by glutamyl-tRNA synthetase: gltX (FO014_17340).
L-Glutamyl-tRNA(Glu) <=> (S)-4-Amino-5-oxopentanoate. L-Glutamyl-tRNA(Glu) + NADPH + H+ <=> (S)-4-Amino-5-oxopentanoate + tRNA(Glu) + NADP+ (R04109, EC 1.2.1.70). Catalysed by glutamyl-tRNA reductase: hemA (FO014_20395).
(S)-4-Amino-5-oxopentanoate <=> 5-Aminolevulinate. 5-Aminolevulinate <=> (S)-4-Amino-5-oxopentanoate (R02272, EC 5.4.3.8). Catalysed by glutamate-1-semialdehyde 2,1-aminomutase: hemL (FO014_06175).
5-Aminolevulinate <=> Porphobilinogen. 2 5-Aminolevulinate <=> Porphobilinogen + 2 H2O (R00036, EC 4.2.1.24). Catalysed by porphobilinogen synthase: hemB (FO014_00950), hemB (FO014_08745), FO014_12210.
Porphobilinogen <=> Hydroxymethylbilane. 4 Porphobilinogen + H2O <=> Hydroxymethylbilane + 4 Ammonia (R00084, EC 2.5.1.61). Catalysed by hydroxymethylbilane synthase: hemC (FO014_09195).
Hydroxymethylbilane <=> Uroporphyrinogen III. Hydroxymethylbilane <=> Uroporphyrinogen III + H2O (R03165, EC 4.2.1.75). Catalysed by uroporphyrinogen-III synthase: hemD (FO014_09200).
Uroporphyrinogen III <=> Precorrin 2. 2 S-Adenosyl-L-methionine + Uroporphyrinogen III <=> 2 S-Adenosyl-L-homocysteine + Precorrin 2 (R03194, EC 2.1.1.107). Catalysed by uroporphyrin-III C-methyltransferase / precorrin-2 dehydrogenase / sirohydrochlorin ferrochelatase: cobA (FO014_05980), cobA (FO014_11405); uroporphyrin-III C-methyltransferase: hemX (FO014_09205).
Precorrin 2 <=> Sirohydrochlorin. Precorrin 2 + NAD+ <=> Sirohydrochlorin + NADH + H+ (R03947, EC 1.3.1.76). Catalysed by uroporphyrin-III C-methyltransferase / precorrin-2 dehydrogenase / sirohydrochlorin ferrochelatase: cobA.
Isocitrate <=> Glyoxylate. Isocitrate <=> Succinate + Glyoxylate (R00479, EC 4.1.3.1). Catalysed by isocitrate/methylisocitrate lyase: aceA.
3-Phospho-D-glycerate <=> 3-Phosphonooxypyruvate. 3-Phospho-D-glycerate + NAD+ <=> 3-Phosphonooxypyruvate + NADH + H+ (R01513, EC 1.1.1.95). Catalysed by D-3-phosphoglycerate dehydrogenase / 2-oxoglutarate reductase: serA (FO014_15015).
Glycerone phosphate <=> Methylglyoxal. Glycerone phosphate <=> Methylglyoxal + Orthophosphate (R01016, EC 4.2.3.3). Catalysed by methylglyoxal synthase: FO014_01775.
D-Ribose 5-phosphate <=> 5-Phospho-alpha-D-ribose 1-diphosphate. ATP + D-Ribose 5-phosphate <=> AMP + 5-Phospho-alpha-D-ribose 1-diphosphate (R01049, EC 2.7.6.1). Catalysed by ribose-phosphate pyrophosphokinase: FO014_11565, FO014_20375.
L-Lysine <=> N6-Hydroxy-L-lysine. L-Lysine + Oxygen + NADPH + H+ <=> N6-Hydroxy-L-lysine + NADP+ + H2O (R00448, EC 1.14.13.59). Catalysed by lysine N6-hydroxylase: FO014_05495.
N6-Hydroxy-L-lysine <=> N6-Acetyl-N6-hydroxy-L-lysine. Acetyl-CoA + N6-Hydroxy-L-lysine <=> CoA + N6-Acetyl-N6-hydroxy-L-lysine (R03168, EC 2.3.1.102). Catalysed by acetyl CoA:N6-hydroxylysine acetyl transferase: FO014_05485.
N6-Acetyl-N6-hydroxy-L-lysine <=> N2-Citryl-N6-acetyl-N6-hydroxy-L-lysine. Citrate + N6-Acetyl-N6-hydroxy-L-lysine + ATP <=> N2-Citryl-N6-acetyl-N6-hydroxy-L-lysine + AMP + Diphosphate (R10090, EC 6.3.2.38). Catalysed by N2-citryl-N6-acetyl-N6-hydroxylysine synthase: FO014_05480.
N2-Citryl-N6-acetyl-N6-hydroxy-L-lysine <=> Aerobactin. N2-Citryl-N6-acetyl-N6-hydroxy-L-lysine + N6-Acetyl-N6-hydroxy-L-lysine + ATP <=> Aerobactin + AMP + Diphosphate (R10091, EC 6.3.2.39). Catalysed by aerobactin synthase: FO014_05490.
L-Serine <=> O-Acetyl-L-serine. L-Serine + Acetyl-CoA <=> O-Acetyl-L-serine + CoA (R00586, EC 2.3.1.30). Catalysed by serine O-acetyltransferase: cysE (FO014_10630).
Hydrogen sulfide + O-Acetyl-L-serine <=> Acetate + L-Cysteine. O-Acetyl-L-serine + Hydrogen sulfide <=> L-Cysteine + Acetate (R00897, EC 2.5.1.47). Catalysed by cysteine synthase: cysK (FO014_17175).
L-Serine <=> 5,10-Methylenetetrahydromethanopterin. L-Serine + 5,6,7,8-Tetrahydromethanopterin <=> 5,10-Methylenetetrahydromethanopterin + Glycine + H2O (R09099, EC 2.1.2.1). Catalysed by glycine hydroxymethyltransferase: FO014_16315, FO014_16625, FO014_18165.
2-Phospho-D-glycerate <=> 3-Phospho-D-glycerate (R01518, EC 5.4.2.11, 5.4.2.12). Catalysed by 2,3-bisphosphoglycerate-dependent phosphoglycerate mutase: gpmA (FO014_03885); 2,3-bisphosphoglycerate-independent phosphoglycerate mutase: gpmM (FO014_10605); 2,3-bisphosphoglycerate-dependent phosphoglycerate mutase: gpmB (FO014_06800).
alpha-D-Glucose 6-phosphate <=> beta-D-Fructose 6-phosphate (R02740, EC 5.3.1.9). Catalysed by glucose-6-phosphate isomerase: FO014_11980.
Toluate <=> cis-1,2-Dihydroxy-4-methylcyclohexa-3,5-diene-1-carboxylate. Toluate + Oxygen + NADPH + H+ <=> cis-1,2-Dihydroxy-4-methylcyclohexa-3,5-diene-1-carboxylate + NADP+ (R05291, EC 1.14.12.-). Catalysed by benzoate/toluate 1,2-dioxygenase subunit alpha: FO014_19080; benzoate/toluate 1,2-dioxygenase subunit beta: benB; benzoate/toluate 1,2-dioxygenase reductase component: FO014_19070.
cis-1,2-Dihydroxy-4-methylcyclohexa-3,5-diene-1-carboxylate <=> 4-Methylcatechol. cis-1,2-Dihydroxy-4-methylcyclohexa-3,5-diene-1-carboxylate + NADP+ <=> 4-Methylcatechol + CO2 + NADPH + H+ (R05293, EC 1.3.1.67). Catalysed by dihydroxycyclohexadiene carboxylate dehydrogenase: FO014_19065.
4-Hydroxybenzoate <=> Phenol. 4-Hydroxybenzoate <=> Phenol + CO2 (R01238, EC 4.1.1.61). Catalysed by flavin prenyltransferase: FO014_17725.
Formate <=> CO2. Formate + NAD+ <=> H+ + CO2 + NADH (R00519, EC 1.17.1.9). Catalysed by formate dehydrogenase major subunit: fdnG (FO014_09765); formate dehydrogenase iron-sulfur subunit: fdxH (FO014_09760); formate dehydrogenase subunit gamma: fdoI (FO014_09755).
Benzoate <=> (1R,6S)-1,6-Dihydroxycyclohexa-2,4-diene-1-carboxylate. Benzoate + NADPH + H+ + Oxygen <=> (1R,6S)-1,6-Dihydroxycyclohexa-2,4-diene-1-carboxylate + NADP+ (R05622, EC 1.14.12.10). Catalysed by benzoate/toluate 1,2-dioxygenase subunit alpha: FO014_19080; benzoate/toluate 1,2-dioxygenase subunit beta: benB; benzoate/toluate 1,2-dioxygenase reductase component: FO014_19070.
Formaldehyde <=> Formate. Formaldehyde + NAD+ + H2O <=> Formate + NADH + H+ (R00604, EC 1.2.1.46). Catalysed by glutathione-independent formaldehyde dehydrogenase: fdhA (FO014_21825).
S-(Hydroxymethyl)glutathione <=> S-Formylglutathione. S-(Hydroxymethyl)glutathione + NAD+ <=> S-Formylglutathione + NADH + H+ (R06983, EC 1.1.1.284). Catalysed by S-(hydroxymethyl)glutathione dehydrogenase / alcohol dehydrogenase: FO014_02705.
S-Formylglutathione <=> Formate. S-Formylglutathione + H2O <=> Formate + Glutathione (R00527, EC 3.1.2.12). Catalysed by S-formylglutathione hydrolase: fghA (FO014_02710).
D-Gluconic acid <=> 6-Phospho-D-gluconate. ATP + D-Gluconic acid <=> ADP + 6-Phospho-D-gluconate (R01737, EC 2.7.1.12). Catalysed by gluconokinase: gntK (FO014_11175), gntK (FO014_11940).
D-Gluconic acid <=> 2-Keto-D-gluconic acid. D-Gluconic acid + NADP+ <=> 2-Keto-D-gluconic acid + NADPH + H+ (R01739, EC 1.1.1.215). Catalysed by glyoxylate/hydroxypyruvate/2-ketogluconate reductase: ghrB.
D-Gluconic acid <=> 2-Keto-D-gluconic acid. D-Gluconic acid + FAD <=> 2-Keto-D-gluconic acid + FADH2 (R01741, EC 1.1.99.3). Catalysed by gluconate 2-dehydrogenase alpha chain: FO014_03120, FO014_12130, FO014_23670; gluconate 2-dehydrogenase gamma chain: FO014_03125, FO014_12135, FO014_23675; gluconate 2-dehydrogenase (acceptor) , cytochrome c subunit: FO014_20345, FO014_23665.
2-Dehydro-3-deoxy-D-gluconate <=> (4S)-4,6-Dihydroxy-2,5-dioxohexanoate. 2-Dehydro-3-deoxy-D-gluconate + NAD+ <=> (4S)-4,6-Dihydroxy-2,5-dioxohexanoate + NADH + H+ (R01542, EC 1.1.1.127). Catalysed by 2-dehydro-3-deoxy-D-gluconate 5-dehydrogenase: kduD (FO014_23740).
L-Aspartate 4-semialdehyde <=> (2S,4S)-4-Hydroxy-2,3,4,5-tetrahydrodipicolinate. L-Aspartate 4-semialdehyde + Pyruvate <=> (2S,4S)-4-Hydroxy-2,3,4,5-tetrahydrodipicolinate + H2O (R10147, EC 4.3.3.7). Catalysed by 4-hydroxy-tetrahydrodipicolinate synthase: FO014_03580, dapA (FO014_16905), dapA (FO014_23060).
L-2,4-Diaminobutanoate <=> 1,3-Diaminopropane. L-2,4-Diaminobutanoate <=> 1,3-Diaminopropane + CO2 (R07650, EC 4.1.1.86). Catalysed by L-2,4-diaminobutyrate decarboxylase: FO014_21945.
5-Hydroxyectoine <=> (2S,3S)-2-Acetamido-3-hydroxy-4-aminobutyrate. 5-Hydroxyectoine + H2O <=> (2S,3S)-2-Acetamido-3-hydroxy-4-aminobutyrate (R13638, EC 3.5.4.44). Catalysed by ectoine hydrolase: doeA.
(2S,3S)-2-Acetamido-3-hydroxy-4-aminobutyrate <=> 4-Amino-L-allothreonine. (2S,3S)-2-Acetamido-3-hydroxy-4-aminobutyrate + H2O <=> 4-Amino-L-allothreonine + Acetate (R13639, EC 3.5.1.125). Catalysed by N2-acetyl-L-2,4-diaminobutanoate deacetylase: doeB.
2-Oxohept-3-enedioate <=> 2,4-Dihydroxyhept-2-enedioate. 2-Oxohept-3-enedioate + H2O <=> 2,4-Dihydroxyhept-2-enedioate (R04132, EC 4.2.1.-). Catalysed by 2-oxo-hept-3-ene-1,7-dioate hydratase: hpaH (FO014_07060).
3-Hydroxypimeloyl-CoA <=> 3-Oxopimeloyl-CoA. 3-Hydroxypimeloyl-CoA + NAD+ <=> 3-Oxopimeloyl-CoA + NADH + H+ (R05305, EC 1.1.1.35). Catalysed by 3-hydroxyacyl-CoA dehydrogenase / enoyl-CoA hydratase / 3-hydroxybutyryl-CoA epimerase: fadJ; 3-hydroxyacyl-CoA dehydrogenase / enoyl-CoA hydratase / 3-hydroxybutyryl-CoA epimerase / enoyl-CoA isomerase: fadB.
3-Oxopimeloyl-CoA <=> Glutaryl-CoA. 3-Oxopimeloyl-CoA + CoA <=> Glutaryl-CoA + Acetyl-CoA (R05586, EC 2.3.1.16). Catalysed by acetyl-CoA acyltransferase: fadA, fadI.
Xanthine <=> Urate. Xanthine + NAD+ + H2O <=> Urate + NADH + H+ (R02103, EC 1.17.1.4). Catalysed by xanthine dehydrogenase small subunit: xdhA (FO014_21510); xanthine dehydrogenase large subunit: xdhB (FO014_21515).
5-Hydroxyisourate <=> 5-Hydroxy-2-oxo-4-ureido-2,5-dihydro-1H-imidazole-5-carboxylate. 5-Hydroxyisourate + H2O <=> 5-Hydroxy-2-oxo-4-ureido-2,5-dihydro-1H-imidazole-5-carboxylate (R06601, EC 3.5.2.17). Catalysed by 5-hydroxyisourate hydrolase: uraH (FO014_01705).
5-Hydroxy-2-oxo-4-ureido-2,5-dihydro-1H-imidazole-5-carboxylate <=> (S)-Allantoin. 5-Hydroxy-2-oxo-4-ureido-2,5-dihydro-1H-imidazole-5-carboxylate <=> (S)-Allantoin + CO2 (R06604, EC 4.1.1.97). Catalysed by 2-oxo-4-hydroxy-4-carboxy-5-ureidoimidazoline decarboxylase: uraD (FO014_01710).
(S)-Allantoin <=> Allantoate. (S)-Allantoin + H2O <=> Allantoate (R02425, EC 3.5.2.5). Catalysed by allantoinase: puuE (FO014_01675).
Ammonia <=> L-Glutamine. ATP + L-Glutamate + Ammonia <=> ADP + Orthophosphate + L-Glutamine (R00253, EC 6.3.1.2). Catalysed by glutamine synthetase: FO014_10300.
Allantoate <=> (S)-Ureidoglycine. Allantoate + H2O <=> (S)-Ureidoglycine + Ammonia + CO2 (R02423, EC 3.5.3.9). Catalysed by allantoate deiminase: hpxK (FO014_01620).
(S)-Allantoin <=> (R)(-)-Allantoin (R03925, EC 5.1.99.3). Catalysed by allantoin racemase: hpxA (FO014_01680).
Urate <=> 5-Hydroxyisourate. Urate + NADH + H+ + Oxygen <=> 5-Hydroxyisourate + NAD+ + H2O (R09514, EC 1.14.13.113). Catalysed by FAD-dependent urate hydroxylase: hpxO (FO014_01720).
3'-Phosphoadenylyl sulfate <=> Adenylyl sulfate. 3'-Phosphoadenylyl sulfate + H2O <=> Adenylyl sulfate + Orthophosphate (R00508, EC 3.1.3.7). Catalysed by 3'(2'), 5'-bisphosphate nucleotidase: cysQ (FO014_08135).
O-Succinyl-L-homoserine + Hydrogen sulfide <=> L-Homocysteine + Succinate (R01288, EC 2.5.1.48). Catalysed by cystathionine gamma-synthase: metB (FO014_10760).
Hydrogen sulfide <=> Polysulfide. n Hydrogen sulfide + n Quinone <=> Polysulfide + n Hydroquinone (R10152, EC 1.8.5.4). Catalysed by sulfide:quinone oxidoreductase: FO014_06065.
3-Oxoadipate <=> 3-Oxoadipyl-CoA. Succinyl-CoA + 3-Oxoadipate <=> Succinate + 3-Oxoadipyl-CoA (R02990, EC 2.8.3.6). Catalysed by 3-oxoadipate CoA-transferase, alpha subunit: FO014_19115; 3-oxoadipate CoA-transferase, beta subunit: FO014_19110.
Thiosulfate <=> Sulfite. Thiosulfate + Cyanide ion <=> Sulfite + Thiocyanate (R01931, EC 2.8.1.1). Catalysed by thiosulfate/3-mercaptopyruvate sulfurtransferase: sseA (FO014_03315); thiosulfate sulfurtransferase: glpE (FO014_11225).
Parapyruvate <=> Pyruvate. Parapyruvate <=> 2 Pyruvate (R00008, EC 4.1.3.17). Catalysed by 4-hydroxy-4-methyl-2-oxoglutarate aldolase: ligK (FO014_00030).
Carbamoyl phosphate <=> Ammonia + CO2. ATP + Ammonia + HCO3- <=> ADP + Carbamoyl phosphate + H2O (R00150, EC 2.7.2.2). Catalysed by carbamate kinase: arcC (FO014_06505).
D-Glucose 1-phosphate <=> UDP-glucose. UTP + D-Glucose 1-phosphate <=> Diphosphate + UDP-glucose (R00289, EC 2.7.7.9). Catalysed by UTP--glucose-1-phosphate uridylyltransferase: FO014_02585, galU (FO014_02590), galU (FO014_20940).
UDP-glucose <=> UDP-glucuronate. UDP-glucose + H2O + 2 NAD+ <=> UDP-glucuronate + 2 NADH + 2 H+ (R00286, EC 1.1.1.22). Catalysed by UDPglucose 6-dehydrogenase: FO014_20945.
